Nitrogen metabolism in [Eubacterium] sp. 38 16 & CAG:146 (metagenomic species pangenome msp_0337)
Subsystem of Gut microbiome atlas model msp_0337, a genome-scale metabolic model of [Eubacterium] sp. 38 16 & CAG:146 (metagenomic species pangenome msp_0337). It holds 8 reactions.
The model file names no subsystems; reactions are grouped by the subsystem or pathway that their identifiers have in BiGG, VMH, KEGG or MetaCyc, so a group may be only a fragment of its pathway.

1. Ammonia:(acceptor) oxidoreductase (rxn00109), EC 1.7.1.10, 1.7.99.1
   NADH + 2 H+ + Hydroxylamine -> H2O + NAD + NH3  (cytosol)

2. Nitrile aminohydrolase (rxn00388), EC 3.5.5.1, 3.5.5.2, 3.5.5.5, 3.5.5.7
   2 H2O + R-CN <-> NH3 + Carboxylic acid  (cytosol)

3. ATP:carbamate phosphotransferase (rxn01016), EC 2.7.2.2
   ADP + Carbamoylphosphate -> ATP + H+ + Carbamate  (cytosol)

4. carbamate hydro-lyase (rxn05064), EC 4.2.1.104
   2 H+ + Carbamate <-> CO2 + NH3  (cytosol)

5. Cyanate C-N-lyase (rxn02529), EC 4.2.1.104
   H+ + H2CO3 + Cyanate -> CO2 + Carbamate  (cytosol)

6. reduced ferredoxin:dinitrogen oxidoreductase (ATP-hydrolysing) (rxn06874), EC 1.18.6.1
   16 H2O + 16 ATP + N2 + 8 Reducedferredoxin <-> 16 ADP + 16 Phosphate + 2 NH3 + 6 H+ + 8 Oxidizedferredoxin + H2  (cytosol)

7. ethylnitronate:oxygen 2-oxidoreductase (nitrite-forming) (rxn14250), EC 1.13.12.16
   O2 + FMNH2 + Ethylnitronate -> H2O + FMN + Acetaldehyde + Nitrite  (cytosol)

8. Ammonia:ferredoxin oxidoreductase (rxn05893), EC 1.7.7.1
   8 H+ + Nitrite + 6 Reducedferredoxin -> 2 H2O + NH3 + 6 Oxidizedferredoxin  (cytosol)